One subsystem of AGORA2 Salmonella enterica subsp enterica serovar Heidelberg str SL486, a genome-scale metabolic model of Salmonella enterica subsp enterica serovar Heidelberg str SL486, version 2.01: 13 reactions and 24 genes.

1. Alanyl Aminopeptidase (Cys-Gly), EC 3.4.11.1, 3.4.11.2, 3.4.11.23, 3.4.13.-, 3.4.13.18
   L-cysteinylglycine + H2O -> L-cysteine + Glycine  (cytosol)
   Genes: (SEHB_RS21630 or WP_001018214.1) or SEHB_RS17250 or SEHB_RS16480 or SEHB_RS00330 or SEHB_RS03265 or (SEHB_RS14255 or WP_000133544.1) or (SEHB_RS17075 or SEHB_RS03265)
   Rhea 28786; KEGG R00899; MetaNetX MNXR95828

2. Gamma-Glutamylcysteine Synthetase, EC 6.3.2.2
   ATP + L-cysteine + L-glutamate -> ADP + gamma-L-Glutamyl-L-cysteine + H+ + phosphate  (cytosol)
   Genes: SEHB_RS19690 or WP_001196908.1 or WP_000611821.1
   Rhea 13288; KEGG R00894; MetaNetX MNXR100074

3. Glutathione Synthetase, EC 6.3.2.3
   ATP + gamma-L-Glutamyl-L-cysteine + Glycine -> ADP + Reduced glutathione + H+ + phosphate  (cytosol)
   Genes: SEHB_RS12445 or WP_000593248.1
   Rhea 13560; KEGG R00497; MetaNetX MNXR100450

4. Glutathione: 15-HPETE oxidoreductase
   15(S)-HPETE(1-) + 2 Reduced glutathione <-> Oxidized glutathione + H2O + (15S)-15-Hydroxy-5,8,11-cis-13-trans-eicosatetraenoate  (cytosol)
   Genes: SEHB_RS03820 or WP_001181565.1

5. glutathione disulfide reductase, EC 1.8.1.7
   2 Reduced glutathione + NADP+ <-> Oxidized glutathione + H+ + NADPH  (cytosol)
   Genes: SEHB_RS07600
   MetaNetX MNXR2826

6. Glutathione Peroxidase, EC 1.11.1.9
   2 Reduced glutathione + Hydrogen peroxide -> Oxidized glutathione + 2 H2O  (cytosol)
   Genes: (WP_001181565.1 or SEHB_RS03820) or (SEHB_RS03820 or WP_001181565.1)
   MetaNetX MNXR2828

7. Glutathione:poly(4-glutamyl-cysteinyl)glycine 4-glutamylcysteinyltransferase
   (gamma-Glutamylcysteine)n-glycine + Reduced glutathione <-> [Glu(-Cys)]n+1-Gly + Glycine  (cytosol)
   Genes: WP_000805097.1

8. (5-L-Glutamyl)-L-Amino-Acid 5-Glutamyltransferase (Cyclizing), EC 2.3.2.4
   gamma-L-Glutamyl-L-cysteine -> 5-oxoprolinate + L-cysteine  (cytosol)
   Genes: WP_001219167.1
   KEGG R02743; MetaNetX MNXR105350

9. 5-Oxoproline Amidohydrolase (ATP-Hydrolysing) (Ir), EC 3.5.2.9
   5-oxoprolinate + ATP + 2 H2O -> ADP + L-glutamate + H+ + phosphate  (cytosol)
   Genes: WP_000105550.1 or SEHB_RS12360
   MetaNetX MNXR33124

10. (5-Glutamyl)-peptide:amino-acid 5-glutamyltransferase, EC 2.3.2.2
   L-3-Cyanoalanine + L-glutamate + H+ <-> gamma-Glutamyl-beta-cyanoalanine + H2O  (cytosol)
   Genes: SEHB_RS07375
   MetaNetX MNXR74185

11. (5-Glutamyl)-peptide:amino-acid 5-glutamyltransferase, EC 2.3.2.2
   L-3-Cyanoalanine + L-glutamate + 2 H+ -> gamma-Glutamyl-3-aminopropiononitrile + CO2 + H2O  (cytosol)
   Genes: SEHB_RS07375
   MetaNetX MNXR79647

12. Gamma-glutamyltransferase, EC 2.3.2.2
   L-cysteinylglycine + L-glutamate -> Reduced glutathione + H2O  (cytosol)
   Genes: SEHB_RS07375
   MetaNetX MNXR31648

13. trypanothione:hydroperoxide oxidoreductase
   N1,N8-Bis(glutathionyl)spermidine + Hydroperoxide <-> H2O + ROH + Trypanothione disulfide  (cytosol)
   Genes: WP_000152297.1 or WP_001068686.1

Subsystem: Glutathione metabolism